One subsystem of Lactobacillus plantarum strain NL42 (Tjmoutinho/Lactobacillus), a genome-scale metabolic model of Lactiplantibacillus plantarum: 17 reactions and 4 genes.
The model file names no subsystems; reactions are grouped by the subsystem or pathway that their identifiers have in BiGG, VMH, KEGG or MetaCyc, so a group may be only a fragment of its pathway.

- ATP + L-Glutamate + tRNA-Glu -> PPi + AMP + H+ + L-Glutamyl-tRNA-Glu in the cytosol. L-Glutamate:tRNA(Glu) ligase (AMP-forming) (EC 6.1.1.17, 6.1.1.24), encoded by 1590_._146_._peg_._502.
- 2 H+ + Cobalt-precorrin 8 <-> Cobyrinate in the cytosol. precorrin-8X methylmutase (EC 5.4.1.2, 5.4.99.60), encoded by 1590_._146_._peg_._591.
- 3 H+ + Precorrin 8 <-> Hydrogenobyrinate in the cytosol. Precorrin 8X 11,12-methylmutase (EC 5.4.1.2, 5.4.99.61), encoded by 1590_._146_._peg_._591.
- Protoporphyrin + Fe2+ <-> Heme + 2 H+ in the cytosol. protoheme ferro-lyase (protoporphyrin-forming) (EC 4.99.1.1), encoded by 1590_._146_._peg_._1056.
- 6 H2O + 2 Protoporphyrin -> 3 O2 + 2 ProtoporphyrinogenIX in the cytosol. Protoporphyrinogen-IX:oxygen oxidoreductase (EC 1.3.3.4), no gene assigned.
- 2 H2O + 2 CO2 + ProtoporphyrinogenIX -> O2 + 2 H+ + CoproporphyrinogenIII in the cytosol. Coproporphyrinogen:oxygen oxidoreductase(decarboxylating) (EC 1.3.3.3), no gene assigned.
- 4 CO2 + CoproporphyrinogenIII -> 4 H+ + UroporphyrinogenIII in the cytosol. Uroporphyrinogen-III carboxy-lyase (EC 4.1.1.37), no gene assigned.
- 2 S-Adenosyl-L-methionine + UroporphyrinogenIII -> 2 S-Adenosyl-homocysteine + H+ + Precorrin 2 in the cytosol. S-Adenosyl-L-methionine:uroporphyrin-III C-methyltransferase (EC 2.1.1.107), no gene assigned.
- NAD + Precorrin 2 -> NADH + 2 H+ + Sirohydrochlorin in the cytosol. S-Adenosyl-L-methionine:uroporphyrin-III C-methyltransferase (EC 1.3.1.76), no gene assigned.
- Sirohydrochlorin + Fe2+ -> 2 H+ + Siroheme in the cytosol. S-Adenosyl-L-methionine:uroporphyrin-III C-methyltransferase (EC 4.99.1.4), no gene assigned.
- Nicotinate ribonucleotide + Dimethylbenzimidazole -> H+ + Niacin + alpha-Ribazole 5'-phosphate in the cytosol. Nicotinate-nucleotide:dimethylbenzimidazole phospho-D-ribosyltransferase (EC 2.4.2.21), no gene assigned.
- H2O + alpha-Ribazole 5'-phosphate -> Phosphate + alpha-Ribazole in the cytosol. alpha-ribazole 5-phosphate phosphatase (EC 3.1.3.73), no gene assigned.
- alpha-Ribazole + Adenosylcobinamide-GDP -> H+ + GMP + Calomide in the cytosol. Adenosylcobalamin 5'-phosphate synthase (EC 2.7.8.26), no gene assigned.
- ATP + H+ + Cobinamide -> Triphosphate + Adenosyl cobinamide in the cytosol. ATP:cobinamide Cobeta-adenosyltransferase (EC 2.5.1.17), no gene assigned.
- ATP + Adenosyl cobinamide <-> ADP + H+ + Adenosyl cobinamide phosphate in the cytosol. Adenosyl cobinamide kinase (EC 2.7.1.156), encoded by 1590_._146_._peg_._3023.
- GTP + Adenosyl cobinamide <-> GDP + H+ + Adenosyl cobinamide phosphate in the cytosol. rxn04413 (EC 2.7.1.156), encoded by 1590_._146_._peg_._3023.
- GTP + Adenosyl cobinamide phosphate -> PPi + H+ + Adenosylcobinamide-GDP in the cytosol. Adenosyl cobinamide phosphate guanyltransferase (EC 2.7.7.62), no gene assigned.

Subsystem: Porphyrin and chlorophyll metabolism